Lachnobacterium_bovis_NK4B19_[LacbovNK4B19_FD]-draft (thh32/MiMiC2): PWY-8187
Organism: Lachnobacterium bovis NK4B19
6 reactions and 2 genes.

reaction | equation | compartment | EC | gene rule | PMID
rxn01019_c0: Carbamoyl-phosphate:L-ornithine carbamoyltransferase | Carbamoylphosphate + Ornithine <-> Phosphate + H+ + Citrulline | cytosol | 2.1.3.3 | scaffold00004_49039_49992 | -
rxn02356_c0: trans-4-Hydroxy-L-proline:NAD+ 5-oxidoreductase | NAD + trans-4-Hydroxy-L-proline -> 2 H+ + NADH + 3-Hydroxy-L-1-pyrroline-5-carboxylate | cytosol | 1.5.1.2 | scaffold00009_25119_24328 | -
rxn02358_c0: trans-4-Hydroxy-L-proline:NADP+ 5-oxidoreductase | NADP + trans-4-Hydroxy-L-proline -> 2 H+ + NADPH + 3-Hydroxy-L-1-pyrroline-5-carboxylate | cytosol | 1.5.1.2 | scaffold00009_25119_24328 | -
rxn00929_c0: L-Proline:NAD+ 5-oxidoreductase | 2 H+ + NADH + 1-Pyrroline-5-carboxylate -> NAD + L-Proline | cytosol | 1.5.1.2 | scaffold00009_25119_24328 | -
rxn13741_c0: proline oxidase | L-Proline + Ubiquinone-8 -> H+ + 1-Pyrroline-5-carboxylate + Ubiquinol-8 | cytosol | 1.5.1.2 | scaffold00009_25119_24328 | -
rxn00931_c0: L-Proline:NADP+ 5-oxidoreductase | 2 H+ + NADPH + 1-Pyrroline-5-carboxylate -> NADP + L-Proline | cytosol | 1.5.1.2 | scaffold00009_25119_24328 | -

Genes: scaffold00009_25119_24328, scaffold00004_49039_49992